# Degradation of aromatic compounds - Lichenihabitans sp. PAMC28606
KEGG pathway liz01220
Organism: Lichenihabitans sp. PAMC28606 (Prokaryotes > Bacteria > Alphaproteobacteria > Lichenihabitans)
Derived from the reference map by orthology, which does not show that the pathway is active here.
Class: Pathway map

## Reactions
- Catechol => 2-Hydroxymuconate semialdehyde. Catechol + Oxygen <=> 2-Hydroxymuconate semialdehyde (R00816, EC 1.13.11.2). Catalysed by catechol 2,3-dioxygenase: LGH83_18870.
- 4-Methylcatechol => 2-Hydroxy-5-methyl-cis,cis-muconic semialdehyde. 4-Methylcatechol + Oxygen <=> 2-Hydroxy-5-methyl-cis,cis-muconic semialdehyde (R05295, EC 1.13.11.2). Catalysed by catechol 2,3-dioxygenase: LGH83_18870.
- 2,3-Dihydroxytoluene => 2-Hydroxy-6-keto-2,4-heptadienoate. 2,3-Dihydroxytoluene + Oxygen <=> 2-Hydroxy-6-keto-2,4-heptadienoate (R04089, EC 1.13.11.2). Catalysed by catechol 2,3-dioxygenase: LGH83_18870.
- epsilon-Caprolactone => 6-Hydroxyhexanoic acid. epsilon-Caprolactone + H2O <=> 6-Hydroxyhexanoic acid (R03751, EC 3.1.1.17). Catalysed by gluconolactonase: LGH83_02920, LGH83_08545, LGH83_14280.
- 3-Vinylcatechol => 2-Hydroxy-6-oxoocta-2,4,7-trienoate. 3-Vinylcatechol + Oxygen <=> 2-Hydroxy-6-oxoocta-2,4,7-trienoate (R05404, EC 1.13.11.2). Catalysed by catechol 2,3-dioxygenase: LGH83_18870.
- 1-Hydroxymethylnaphthalene => 1-Naphthaldehyde. 1-Hydroxymethylnaphthalene + NAD+ <=> 1-Naphthaldehyde + NADH + H+ (R06917, EC 1.1.1.1). Catalysed by S-(hydroxymethyl)glutathione dehydrogenase / alcohol dehydrogenase: LGH83_08970.
- (2-Naphthyl)methanol => 2-Naphthaldehyde. (2-Naphthyl)methanol + NAD+ <=> 2-Naphthaldehyde + NADH + H+ (R06927, EC 1.1.1.1). Catalysed by S-(hydroxymethyl)glutathione dehydrogenase / alcohol dehydrogenase: LGH83_08970.
